Cardiolipin Biosynthesis CL(18:0/22:5(7Z,10Z,13Z,16Z,19Z)/16:0/16:1(9Z)) (SMP0290926)

Organism: Mus musculus
Category: Metabolite Pathway / Metabolic

Summary:
Cardiolipin (CL) is an important component of the inner mitochondrial membrane where it constitutes about 20% of the total lipid composition. It is essential for the optimal function of numerous enzymes that are involved in mitochondrial energy metabolism (Wikipedia). Cardiolipin biosynthesis occurs mainly in the mitochondria, but there also exists an alternative synthesis route for CDP-diacylglycerol that takes place in the endoplasmic reticulum. This second route may supplement this pathway. All membrane-localized enzymes are coloured dark green in the image. First, dihydroxyacetone phosphate (or glycerone phosphate) from glycolysis is used by the cytosolic enzyme glycerol-3-phosphate dehydrogenase [NAD(+)] to synthesize sn-glycerol 3-phosphate. Second, the mitochondrial outer membrane enzyme glycerol-3-phosphate acyltransferase esterifies an acyl-group to the sn-1 position of sn-glycerol 3-phosphate to form 1-acyl-sn-glycerol 3-phosphate (lysophosphatidic acid or LPA). Third, the enzyme 1-acyl-sn-glycerol-3-phosphate acyltransferase converts LPA into phosphatidic acid (PA or 1,2-diacyl-sn-glycerol 3-phosphate) by esterifying an acyl-group to the sn-2 position of the glycerol backbone. PA is then transferred to the inner mitochondrial membrane to continue cardiolipin synthesis. Fourth, magnesium-dependent phosphatidate cytidylyltransferase catalyzes the conversion of PA into CDP-diacylglycerol. Fifth, CDP-diacylglycerol--glycerol-3-phosphate 3-phosphatidyltransferase synthesizes phosphatidylglycerophosphate (PGP). Sixth, phosphatidylglycerophosphatase and protein-tyrosine phosphatase dephosphorylates PGP to form phosphatidylglycerol (PG). Last, cardiolipin synthase catalyzes the synthesis of cardiolipin by transferring a phosphatidyl group from a second CDP-diacylglycerol to PG. It requires a divalent metal cation cofactor.

References:
PMID 3027100, PMID 3755721, PMID 3015943, PMID 1721057, PMID 16682971, PMID 16141072